A KEGG organism pathway
Organism: Pseudomonas aeruginosa PAO1-VE13 (Prokaryotes > Bacteria > other Gammaproteobacteria > Pseudomonas)
The steps and any description are KEGG's general ones. This genome's genes are matched to them by orthology.

Reaction sequence 1 (genes listed for only part of it):
1. Triacylglycerol => 1,2-Diacyl-sn-glycerol. Triacylglycerol + H2O <=> 1,2-Diacyl-sn-glycerol + Fatty acid (R02250, EC 3.1.1.3). Catalysed by triacylglycerol lipase: lip (N297_2964), lip (N297_4981).
2. 1,2-Diacyl-sn-glycerol => 1-Acylglycerol. 1,2-Diacyl-sn-glycerol + H2O <=> 1-Acylglycerol + Fatty acid (R02687, EC 3.1.1.3). Catalysed by triacylglycerol lipase: lip.
3. 1-Acylglycerol => Glycerol. Reaction R01351. No gene is listed for this step.

Further reactions:
sn-Glycerol 3-phosphate => 1-Acyl-sn-glycerol 3-phosphate. sn-Glycerol 3-phosphate + Acyl-CoA <=> 1-Acyl-sn-glycerol 3-phosphate + CoA (R00851, EC 2.3.1.15). Catalysed by glycerol-3-phosphate O-acyltransferase: plsB (N297_3797).
1-Acyl-sn-glycerol 3-phosphate => Phosphatidate. Phosphatidate + CoA <=> 1-Acyl-sn-glycerol 3-phosphate + Acyl-CoA (R02241, EC 2.3.1.51). Catalysed by 1-acyl-sn-glycerol-3-phosphate acyltransferase: N297_5.
Glycerol => sn-Glycerol 3-phosphate. ATP + Glycerol <=> ADP + sn-Glycerol 3-phosphate (R00847, EC 2.7.1.30). Catalysed by glycerol kinase: N297_1529, glpK (N297_3703), glpK (N297_3706).
Acyl phosphate + sn-Glycerol 3-phosphate => 1-Acyl-sn-glycerol 3-phosphate. Acyl phosphate + sn-Glycerol 3-phosphate <=> 1-Acyl-sn-glycerol 3-phosphate + Orthophosphate (R12241, EC 2.3.1.275). Catalysed by acyl phosphate:glycerol-3-phosphate acyltransferase: plsY (N297_596).
1,2-Diacyl-sn-glycerol => Phosphatidate. ATP + 1,2-Diacyl-sn-glycerol <=> ADP + Phosphatidate (R02240, EC 2.7.1.107). Catalysed by diacylglycerol kinase (ATP): N297_3727.
1,2-Diacyl-sn-glycerol => 1,2-Diacyl-3-alpha-D-glucosyl-sn-glycerol. UDP-glucose + 1,2-Diacyl-sn-glycerol <=> UDP + 1,2-Diacyl-3-alpha-D-glucosyl-sn-glycerol (R10850, EC 2.4.1.337). Catalysed by 1,2-diacylglycerol 3-alpha-glucosyltransferase/glucuronosyltransferase: N297_3329.
D-Glyceraldehyde <=> D-Glycerate. D-Glyceraldehyde + NAD+ + H2O <=> D-Glycerate + NADH + H+ (R01752, EC 1.2.1.3). Catalysed by aldehyde dehydrogenase (NAD+): N297_5069.
D-Glycerate => 2-Phospho-D-glycerate. D-Glycerate + ATP <=> 2-Phospho-D-glycerate + ADP (R08572, EC 2.7.1.165). Catalysed by glycerate 2-kinase: N297_1089; glycerate 2-kinase: N297_1541.
Glycerol <=> D-Glyceraldehyde. Glycerol + NADP+ <=> D-Glyceraldehyde + NADPH + H+ (R01041, EC 1.1.1.2). Catalysed by alcohol dehydrogenase (NADP+): N297_2348.
Acyl-[acyl-carrier protein] => Acyl phosphate. Acyl-[acyl-carrier protein] + Orthophosphate <=> Acyl phosphate + Acyl-carrier protein (R12240, EC 2.3.1.274). Catalysed by phosphate acyltransferase: plsX (N297_3074).

This pathway is Glycerolipid metabolism - Pseudomonas aeruginosa PAO1-VE13.
KEGG pathway paev00561
Class: Metabolism > Lipid metabolism
